One subsystem of IAI1 (AuReMe/MeneVal), a genome-scale metabolic model of an organism or community that the file does not name: 7 reactions and 6 genes.

1. 3,4-dihydroxy-2-butanone-4-phosphate synthase
   D-ribulose 5-phosphate → H+ + formate + 1-deoxy-L-glycero-tetrulose 4-phosphate  (cytosol)
   Genes: ECIAI1_3189

2. 6,7-Dimethyl-8-(1-D-ribityl)lumazine:6,7-dimethyl-8-(1-D-ribityl)
   5-amino-6-(D-ribitylamino)uracil + 1-deoxy-L-glycero-tetrulose 4-phosphate → H+ + 6,7-dimethyl-8-(1-D-ribityl)lumazine + phosphate + 2 H2O  (cytosol)
   Genes: ECIAI1_0415

3. riboflavin synthase, alpha subunit
   H+ + 2 6,7-dimethyl-8-(1-D-ribityl)lumazine → 5-amino-6-(D-ribitylamino)uracil + riboflavin  (cytosol)
   Genes: (ECIAI1_0415) or (ECIAI1_1714)

4. bifunctional riboflavin kinase and FAD synthetase
   riboflavin + ATP → FMN + ADP + H+  (cytosol)
   Genes: ECIAI1_0026

5. bifunctional riboflavin kinase and FAD synthetase
   FMN + H+ + ATP ⇌ FAD + diphosphate  (cytosol)
   Genes: ECIAI1_0026

6. GTP cyclohydrolase II
   3 H2O + GTP → 2 H+ + diphosphate + 2,5-diamino-6-(5-phospho-D-ribosylamino)pyrimidin-4(3H)-one + formate  (cytosol)
   Genes: (ECIAI1_3189) or (ECIAI1_1300)

7. 2,5-diamino-6-(5-phosphoribitylamino)pyrimidin-4(3H)-one deaminase
   H+ + 2,5-diamino-6-(5-phospho-D-ribitylamino)pyrimidin-4(3H)-one + H2O → 5-amino-6-(5-phospho-D-ribitylamino)uracil + ammonium  (cytosol)
   Genes: ECIAI1_0414

Genes: ECIAI1_3189, ECIAI1_0026, ECIAI1_1300, ECIAI1_0415, ECIAI1_1714, ECIAI1_0414

Subsystem: flavin biosynthesis III (fungi)